One subsystem of AGORA2 Sarcina nov ERR1022421, a genome-scale metabolic model of Sarcina nov ERR1022421, version 2.01: 10 reactions and 30 genes.

1. Vinylacetyl-CoA delta3-delta2-isomerase, EC 5.3.3.3
   3-Butenoyl-CoA <=> crotonoyl-CoA(4-)  (cytosol)
   Genes: ERR1022421.contigs.RAST.CDS.69 or ERR1022421.contigs.RAST.CDS.1106
   MetaNetX MNXR6253

2. acyl-CoA dehydrogenase (butanoyl-CoA), EC 1.3.8.1
   crotonoyl-CoA(4-) + H+ + NADH <=> Butanoyl-CoA + NAD+  (cytosol)
   Genes: ERR1022421.contigs.RAST.CDS.2635 or ERR1022421.contigs.RAST.CDS.2242 or ERR1022421.contigs.RAST.CDS.3529 or ERR1022421.contigs.RAST.CDS.3087 or ERR1022421.contigs.RAST.CDS.356 or ERR1022421.contigs.RAST.CDS.590 or ERR1022421.contigs.RAST.CDS.829 or ERR1022421.contigs.RAST.CDS.1224 or ERR1022421.contigs.RAST.CDS.3193 or ERR1022421.contigs.RAST.CDS.2063 or ERR1022421.contigs.RAST.CDS.1706 or ERR1022421.contigs.RAST.CDS.2592
   MetaNetX MNXR410

3. butyrate---acetoacetate CoA-transferase, EC 2.8.3.9
   Acetoacetate + Butanoyl-CoA <=> Acetoacetyl-CoA + Butyrate  (cytosol)
   Genes: ERR1022421.contigs.RAST.CDS.427 or ERR1022421.contigs.RAST.CDS.426
   MetaNetX MNXR8348

4. Acetyl-CoA:acetoacetyl-CoA transferase, reversible, EC 2.8.3.8
   Acetoacetyl-CoA + Acetate <=> Acetoacetate + Acetyl-CoA  (cytosol)
   Genes: (ERR1022421.contigs.RAST.CDS.2687 or ERR1022421.contigs.RAST.CDS.835 or ERR1022421.contigs.RAST.CDS.3192 or ERR1022421.contigs.RAST.CDS.104 or ERR1022421.contigs.RAST.CDS.238 or ERR1022421.contigs.RAST.CDS.3170) and unknown gene
   MetaNetX MNXR340

5. acetyl-CoA: 4-hydroxybutanoate CoA transferase, EC 2.8.3.-
   4-Hydroxybutanoate + Acetyl-CoA <=> 4-Hydroxybutyryl-CoA + Acetate  (cytosol)
   Genes: ERR1022421.contigs.RAST.CDS.1103 or ERR1022421.contigs.RAST.CDS.3104
   MetaNetX MNXR16028

6. 3-hydroxybutyryl-CoA dehydratase, EC 4.2.1.55
   4-Hydroxybutyryl-CoA <=> 3-Butenoyl-CoA + H2O  (cytosol)
   Genes: ERR1022421.contigs.RAST.CDS.1106 or ERR1022421.contigs.RAST.CDS.69
   MetaNetX MNXR9004

7. Acetyl-CoA:butyrate-CoA transferase, reversible, EC 2.8.3.8
   Acetate + Butanoyl-CoA <=> Acetyl-CoA + Butyrate  (cytosol)
   Genes: (ERR1022421.contigs.RAST.CDS.835 or ERR1022421.contigs.RAST.CDS.3192 or ERR1022421.contigs.RAST.CDS.104 or ERR1022421.contigs.RAST.CDS.2687 or ERR1022421.contigs.RAST.CDS.3170 or ERR1022421.contigs.RAST.CDS.238) and unknown gene
   MetaNetX MNXR980

8. Butyrate kinase, reversible, EC 2.7.2.7
   ATP + Butyrate <=> ADP + Butanoyl phosphate  (cytosol)
   Genes: ERR1022421.contigs.RAST.CDS.2172 or ERR1022421.contigs.RAST.CDS.3468
   MetaNetX MNXR6040

9. Phosphate butyryltransferase (EC 2.3.1.19)
   Butanoyl-CoA + phosphate <=> Butanoyl phosphate + CoA  (cytosol)
   Genes: ERR1022421.contigs.RAST.CDS.2174
   MetaNetX MNXR5821

10. acetoacetyl-CoA reductase reversible
   Acetoacetyl-CoA + H+ + NADPH => (S)-3-hydroxybutanoyl-CoA(4-) + NADP+  (cytosol)
   Genes: ERR1022421.contigs.RAST.CDS.4009 or ERR1022421.contigs.RAST.CDS.3532 or ERR1022421.contigs.RAST.CDS.3137

Genes: ERR1022421.contigs.RAST.CDS.69, ERR1022421.contigs.RAST.CDS.1106, ERR1022421.contigs.RAST.CDS.2687, ERR1022421.contigs.RAST.CDS.835, ERR1022421.contigs.RAST.CDS.3192, ERR1022421.contigs.RAST.CDS.104, ERR1022421.contigs.RAST.CDS.238, ERR1022421.contigs.RAST.CDS.3170, ERR1022421.contigs.RAST.CDS.1103, ERR1022421.contigs.RAST.CDS.3104, ERR1022421.contigs.RAST.CDS.2635, ERR1022421.contigs.RAST.CDS.2242, ERR1022421.contigs.RAST.CDS.3529, ERR1022421.contigs.RAST.CDS.3087, ERR1022421.contigs.RAST.CDS.356, ERR1022421.contigs.RAST.CDS.590, ERR1022421.contigs.RAST.CDS.829, ERR1022421.contigs.RAST.CDS.1224, ERR1022421.contigs.RAST.CDS.3193, ERR1022421.contigs.RAST.CDS.2063, ERR1022421.contigs.RAST.CDS.1706, ERR1022421.contigs.RAST.CDS.2592, ERR1022421.contigs.RAST.CDS.427, ERR1022421.contigs.RAST.CDS.426, ERR1022421.contigs.RAST.CDS.2172, ERR1022421.contigs.RAST.CDS.3468, ERR1022421.contigs.RAST.CDS.2174, ERR1022421.contigs.RAST.CDS.4009, ERR1022421.contigs.RAST.CDS.3532, ERR1022421.contigs.RAST.CDS.3137

Subsystem: Butanoate metabolism